One subsystem of Path2Models BMID000000140585, a genome-scale metabolic model of Francisella tularensis subsp. tularensis (strain WY96-3418): 6 reactions and 3 genes.
The model assigns no subsystems; reactions are grouped by the KEGG pathway of their KEGG reaction, so a group may be only a fragment of its pathway. Arrows are two-way because the pipeline did not curate directions.

1. R07771, EC 2.7.7.63
   AMP + a [lipoyl-carrier protein] N6-lipoyl-L-lysine <-> lipoyl-AMP(1-) + apoprotein  (intracellular)
   Genes: FTW_1036
   KEGG R07771

2. ATP:lipoate adenylyltransferase, EC 2.7.7.63
   H(+) + lipoate + ATP <-> diphosphate(3-) + lipoyl-AMP(1-)  (intracellular)
   Genes: FTW_1036
   KEGG R07770

3. lipoyl-[acp]:protein N6-lipoyltransferase, EC 2.3.1.181
   holo-[acyl-carrier protein] + a [lipoyl-carrier protein] N6-lipoyl-L-lysine <-> Lipoyl-[acp] + apoprotein  (intracellular)
   Genes: FTW_0938
   KEGG R07769

4. octanoyl-[acp]:sulfur sulfurtransferase, EC 2.8.1.8
   2 5'-deoxyadenosine + 2 L-methionine zwitterion + Lipoyl-[acp] <-> 2 S-adenosyl-L-methionine + 2 a sulfur acceptor + octanoyl-[acyl-carrier protein]  (intracellular)
   Genes: FTW_1075
   KEGG R07768

5. protein N6-(octanoyl)lysine:sulfur sulfurtransferase, EC 2.8.1.8
   2 5'-deoxyadenosine + 2 L-methionine zwitterion + a [lipoyl-carrier protein] N6-lipoyl-L-lysine <-> 2 S-adenosyl-L-methionine + Protein N6-(octanoyl)lysine + 2 a sulfur acceptor  (intracellular)
   Genes: FTW_1075
   KEGG R07767

6. octanoyl-[acp]:protein N6-octanoyltransferase, EC 2.3.1.181
   apoprotein + octanoyl-[acyl-carrier protein] <-> Protein N6-(octanoyl)lysine + holo-[acyl-carrier protein]  (intracellular)
   Genes: FTW_0938
   KEGG R07766

Genes: FTW_1075, FTW_0938, FTW_1036

Subsystem: Lipoic acid metabolism